Pathway: Biosynthesis of nucleotide sugars - Cobetia sp. cqz5-12
KEGG pathway cobc01250
Organism: Cobetia sp. cqz5-12 (Prokaryotes > Bacteria > other Gammaproteobacteria > Cobetia)
Derived from the reference map by orthology, which does not show that the pathway is active here.
Only part of this genome's gene assignments is listed here.
Class: Pathway map

[UDP-MurNAc biosynthesis, Fru-6P => UDP-MurNAc (module M00995, complete in this genome)]
1. D-Fructose 6-phosphate => D-Glucosamine 6-phosphate. L-Glutamine + D-Fructose 6-phosphate <=> L-Glutamate + D-Glucosamine 6-phosphate (R00768, EC 2.6.1.16). Catalysed by glutamine---fructose-6-phosphate transaminase (isomerizing): glmS (F8A90_11625), glmS (F8A90_17285).
2. D-Glucosamine 6-phosphate => alpha-D-Glucosamine 1-phosphate. alpha-D-Glucosamine 1-phosphate <=> D-Glucosamine 6-phosphate (R02060, EC 5.4.2.10). Catalysed by phosphoglucosamine mutase: glmM (F8A90_00715).
3. alpha-D-Glucosamine 1-phosphate => N-Acetyl-alpha-D-glucosamine 1-phosphate. Acetyl-CoA + alpha-D-Glucosamine 1-phosphate <=> CoA + N-Acetyl-alpha-D-glucosamine 1-phosphate (R05332, EC 2.3.1.157). Catalysed by bifunctional UDP-N-acetylglucosamine pyrophosphorylase / glucosamine-1-phosphate N-acetyltransferase: glmU (F8A90_17295).
4. N-Acetyl-alpha-D-glucosamine 1-phosphate => UDP-N-acetyl-alpha-D-glucosamine. UTP + N-Acetyl-alpha-D-glucosamine 1-phosphate <=> Diphosphate + UDP-N-acetyl-alpha-D-glucosamine (R00416, EC 2.7.7.23). Catalysed by bifunctional UDP-N-acetylglucosamine pyrophosphorylase / glucosamine-1-phosphate N-acetyltransferase: glmU.
5. UDP-N-acetyl-alpha-D-glucosamine => UDP-N-acetyl-3-(1-carboxyvinyl)-D-glucosamine. Phosphoenolpyruvate + UDP-N-acetyl-alpha-D-glucosamine <=> UDP-N-acetyl-3-(1-carboxyvinyl)-D-glucosamine + Orthophosphate (R00660, EC 2.5.1.7). Catalysed by UDP-N-acetylglucosamine 1-carboxyvinyltransferase: murA (F8A90_03480).
6. UDP-N-acetyl-3-(1-carboxyvinyl)-D-glucosamine => UDP-N-acetylmuramate. UDP-N-acetylmuramate + NAD+ <=> UDP-N-acetyl-3-(1-carboxyvinyl)-D-glucosamine + NADH + H+ (R03191, EC 1.3.1.98). Catalysed by UDP-N-acetylmuramate dehydrogenase: murB (F8A90_04390). Alternatively: UDP-N-acetylmuramate + NADP+ <=> UDP-N-acetyl-3-(1-carboxyvinyl)-D-glucosamine + NADPH + H+ (R03192, EC 1.3.1.98). Catalysed by UDP-N-acetylmuramate dehydrogenase: murB.

[ADP-LDmanHep biosynthesis, sedoheptulose-7P => ADP-LDmanHep (module M00064, complete in this genome)]
1. Sedoheptulose 7-phosphate <=> D-glycero-beta-D-manno-Heptose 7-phosphate (R05645, EC 5.3.1.28). Catalysed by D-sedoheptulose 7-phosphate isomerase: F8A90_03555.
2. D-glycero-beta-D-manno-Heptose 7-phosphate => D-glycero-beta-D-manno-Heptose 1,7-bisphosphate. ATP + D-glycero-beta-D-manno-Heptose 7-phosphate <=> ADP + D-glycero-beta-D-manno-Heptose 1,7-bisphosphate (R05646, EC 2.7.1.167). Catalysed by D-beta-D-heptose 7-phosphate kinase / D-beta-D-heptose 1-phosphate adenosyltransferase: hldE (F8A90_00085).
3. D-glycero-beta-D-manno-Heptose 1,7-bisphosphate => D-glycero-beta-D-manno-Heptose 1-phosphate. D-glycero-beta-D-manno-Heptose 1,7-bisphosphate + H2O <=> D-glycero-beta-D-manno-Heptose 1-phosphate + Orthophosphate (R05647, EC 3.1.3.82). Catalysed by D-glycero-D-manno-heptose 1,7-bisphosphate phosphatase: gmhB (F8A90_00035).
4. D-glycero-beta-D-manno-Heptose 1-phosphate => ADP-D-glycero-beta-D-manno-heptose. ATP + D-glycero-beta-D-manno-Heptose 1-phosphate <=> Diphosphate + ADP-D-glycero-beta-D-manno-heptose (R05644, EC 2.7.7.70). Catalysed by D-beta-D-heptose 7-phosphate kinase / D-beta-D-heptose 1-phosphate adenosyltransferase: hldE.
5. ADP-D-glycero-beta-D-manno-heptose <=> ADP-L-glycero-beta-D-manno-heptose (R05176, EC 5.1.3.20). Catalysed by ADP-L-glycero-D-manno-heptose 6-epimerase: rfaD (F8A90_00050).

[CMP-KDO biosynthesis, ribulose-5P => CMP-KDO (module M00063, complete in this genome)]
1. D-Ribulose 5-phosphate => D-Arabinose 5-phosphate. D-Arabinose 5-phosphate <=> D-Ribulose 5-phosphate (R01530, EC 5.3.1.13). Catalysed by arabinose-5-phosphate isomerase: F8A90_03440.
2. D-Arabinose 5-phosphate => 3-Deoxy-D-manno-octulosonate 8-phosphate. 3-Deoxy-D-manno-octulosonate 8-phosphate + Orthophosphate <=> Phosphoenolpyruvate + D-Arabinose 5-phosphate + H2O (R03254, EC 2.5.1.55). Catalysed by 2-dehydro-3-deoxyphosphooctonate aldolase (KDO 8-P synthase): kdsA (F8A90_15440).
3. 3-Deoxy-D-manno-octulosonate 8-phosphate => 3-Deoxy-D-manno-octulosonate. 3-Deoxy-D-manno-octulosonate 8-phosphate + H2O <=> 3-Deoxy-D-manno-octulosonate + Orthophosphate (R03350, EC 3.1.3.45). Catalysed by 3-deoxy-D-manno-octulosonate 8-phosphate phosphatase (KDO 8-P phosphatase): F8A90_03435.
4. 3-Deoxy-D-manno-octulosonate => CMP-3-deoxy-D-manno-octulosonate. CTP + 3-Deoxy-D-manno-octulosonate <=> Diphosphate + CMP-3-deoxy-D-manno-octulosonate (R03351, EC 2.7.7.38). Catalysed by 3-deoxy-manno-octulosonate cytidylyltransferase (CMP-KDO synthetase): kdsB (F8A90_04380).

[dTDP-L-Rha biosynthesis, Glc-1P => dTDP-L-Rha (module M00793, complete in this genome)]
1. D-Glucose 1-phosphate => dTDP-glucose. dTTP + D-Glucose 1-phosphate <=> Diphosphate + dTDP-glucose (R02328, EC 2.7.7.24). Catalysed by glucose-1-phosphate thymidylyltransferase: rfbA (F8A90_10920), rfbA (F8A90_11050).
2. dTDP-glucose => dTDP-4-oxo-6-deoxy-D-glucose. dTDP-glucose <=> dTDP-4-oxo-6-deoxy-D-glucose + H2O (R06513, EC 4.2.1.46). Catalysed by dTDP-glucose 4,6-dehydratase: rfbB (F8A90_10930), rfbB (F8A90_11060).
3. dTDP-4-oxo-6-deoxy-D-glucose <=> dTDP-4-dehydro-beta-L-rhamnose (R06514, EC 5.1.3.13). Catalysed by dTDP-4-dehydrorhamnose 3,5-epimerase: rfbC (F8A90_10915), rfbC (F8A90_11045).
4. dTDP-4-dehydro-beta-L-rhamnose => dTDP-L-rhamnose. dTDP-L-rhamnose + NADP+ <=> dTDP-4-dehydro-beta-L-rhamnose + NADPH + H+ (R02777, EC 1.1.1.133). Catalysed by dTDP-4-dehydrorhamnose reductase: rfbD (F8A90_10925), rfbD (F8A90_11055), F8A90_16570.

[UDP-MurNAc biosynthesis, anhMurNAc => UDP-MurNAc (module M00996, complete in this genome)]
1. 1,6-Anhydro-N-acetyl-beta-muramate => N-Acetylmuramic acid 6-phosphate. ATP + 1,6-Anhydro-N-acetyl-beta-muramate + H2O <=> ADP + N-Acetylmuramic acid 6-phosphate (R12755, EC 2.7.1.170). Catalysed by anhydro-N-acetylmuramic acid kinase: F8A90_00890.
2. N-Acetylmuramic acid 6-phosphate => N-Acetylmuramate. N-Acetylmuramic acid 6-phosphate + H2O <=> N-Acetylmuramate + Orthophosphate (R11785, EC 3.1.3.105). Catalysed by N-acetyl-D-muramate 6-phosphate phosphatase: F8A90_08790.
3. N-Acetylmuramate => N-Acetylmuramic acid alpha-1-phosphate. N-Acetylmuramate + ATP <=> N-Acetylmuramic acid alpha-1-phosphate + ADP (R11024, EC 2.7.1.221). Catalysed by N-acetylmuramate 1-kinase: F8A90_15205.
4. N-Acetylmuramic acid alpha-1-phosphate => UDP-N-acetylmuramate. N-Acetylmuramic acid alpha-1-phosphate + UTP <=> UDP-N-acetylmuramate + Diphosphate (R11025, EC 2.7.7.99). Catalysed by N-acetyl-alpha-D-muramate 1-phosphate uridylyltransferase: F8A90_15210.

[UDP-Glc biosynthesis, Glc => UDP-Glc (module M00549, complete in this genome)]
1. alpha-D-Glucose => alpha-D-Glucose 6-phosphate. ATP + alpha-D-Glucose <=> ADP + alpha-D-Glucose 6-phosphate (R01786, EC 2.7.1.2). Catalysed by glucokinase: glk (F8A90_13345).
2. alpha-D-Glucose 6-phosphate => D-Glucose 1-phosphate. D-Glucose 1-phosphate <=> alpha-D-Glucose 6-phosphate (R00959, EC 5.4.2.2). Catalysed by phosphomannomutase / phosphoglucomutase: F8A90_15865.
3. D-Glucose 1-phosphate => UDP-glucose. UTP + D-Glucose 1-phosphate <=> Diphosphate + UDP-glucose (R00289, EC 2.7.7.9). Catalysed by UTP--glucose-1-phosphate uridylyltransferase: galU (F8A90_08805).

[UDP-GlcA/GalA biosynthesis, UDP-Glc => UDP-GlcA => UDP-GalA (module M00999, complete in this genome)]
1. UDP-glucose => UDP-glucuronate. UDP-glucose + H2O + 2 NAD+ <=> UDP-glucuronate + 2 NADH + 2 H+ (R00286, EC 1.1.1.22). Catalysed by UDPglucose 6-dehydrogenase: F8A90_08810, F8A90_11040, F8A90_11630, F8A90_12280.
2. UDP-glucuronate <=> UDP-D-galacturonate (R01385, EC 5.1.3.6). Catalysed by UDP-glucuronate 4-epimerase: F8A90_06320.

[GDP-DDmanHep biosynthesis, sedoheptulose-7P => GDP-DDmanHep (module M01028, partly present)]
1. Sedoheptulose 7-phosphate <=> D-glycero-alpha-D-manno-Heptose 7-phosphate (R09769, EC 5.3.1.28). Catalysed by D-sedoheptulose 7-phosphate isomerase: F8A90_03555.
2. D-glycero-alpha-D-manno-Heptose 7-phosphate => D-glycero-alpha-D-manno-Heptose 1,7-bisphosphate. Reaction R09770.
3. D-glycero-alpha-D-manno-Heptose 1,7-bisphosphate => D-glycero-alpha-D-manno-Heptose 1-phosphate. D-glycero-alpha-D-manno-Heptose 1,7-bisphosphate + H2O <=> D-glycero-alpha-D-manno-Heptose 1-phosphate + Orthophosphate (R09771, EC 3.1.3.83). Catalysed by D-glycero-D-manno-heptose 1,7-bisphosphate phosphatase: gmhB.
4. D-glycero-alpha-D-manno-Heptose 1-phosphate => GDP-D-glycero-alpha-D-manno-heptose. Reaction R09772.

[Further reactions]
- CDP-4-dehydro-6-deoxy-D-glucose => CDP-4-dehydro-3,6-dideoxy-D-glucose. CDP-4-dehydro-3,6-dideoxy-D-glucose + NAD+ + H2O <=> CDP-4-dehydro-6-deoxy-D-glucose + NADH + H+ (R03391, EC 1.17.1.1). Catalysed by CDP-4-dehydro-6-deoxyglucose reductase, E3: F8A90_15620.
- CDP-4-dehydro-6-deoxy-D-glucose => CDP-4-dehydro-3,6-dideoxy-D-glucose. CDP-4-dehydro-3,6-dideoxy-D-glucose + NADP+ + H2O <=> CDP-4-dehydro-6-deoxy-D-glucose + NADPH + H+ (R03392, EC 1.17.1.1). Catalysed by CDP-4-dehydro-6-deoxyglucose reductase, E3: F8A90_15620.
- D-Mannose 6-phosphate <=> D-Mannose 1-phosphate (R01818, EC 5.4.2.8). Catalysed by phosphomannomutase / phosphoglucomutase: F8A90_15865.
- UDP-glucose <=> UDP-alpha-D-galactose (R00291, EC 5.1.3.2). Catalysed by UDP-glucose 4-epimerase: galE (F8A90_12295).
- alpha-D-Glucose 6-phosphate <=> D-Fructose 6-phosphate (R13199, EC 5.3.1.9). Catalysed by glucose-6-phosphate isomerase: F8A90_05230, F8A90_13355.
- N-Acetyl-D-glucosamine => N-Acetyl-alpha-D-glucosamine 1-phosphate. N-Acetyl-D-glucosamine + ATP <=> N-Acetyl-alpha-D-glucosamine 1-phosphate + ADP (R08968, EC 2.7.1.162, 2.7.1.-). Catalysed by N-acetylmuramate 1-kinase: F8A90_15205.
- D-Fructose => D-Fructose 6-phosphate. ATP + D-Fructose <=> ADP + D-Fructose 6-phosphate (R00760, EC 2.7.1.4). Catalysed by fructokinase: F8A90_13360.

[Modules complete in this genome]
- CMP-KDO biosynthesis, ribulose-5P => CMP-KDO (M00063)
- ADP-LDmanHep biosynthesis, sedoheptulose-7P => ADP-LDmanHep (M00064)
- UDP-Glc biosynthesis, Glc => UDP-Glc (M00549)
- dTDP-L-Rha biosynthesis, Glc-1P => dTDP-L-Rha (M00793)
- UDP-GlcNAc biosynthesis, prokaryotes, Fru-6P => UDP-GlcNAc (M00909)
- UDP-MurNAc biosynthesis, Fru-6P => UDP-MurNAc (M00995)
- UDP-GlcA/GalA biosynthesis, UDP-Glc => UDP-GlcA => UDP-GalA (M00999)
- UDP-MurNAc biosynthesis, anhMurNAc => UDP-MurNAc (M00996)
